# Cardiolipin Biosynthesis CL(14:0/i-17:0/18:2(9Z,11Z)/19:0) (SMP0203827)

Organism: Homo sapiens
Category: Metabolic

## Summary
Cardiolipin (CL) is an important component of the inner mitochondrial membrane where it constitutes about 20% of the total lipid composition. It is essential for the optimal function of numerous enzymes that are involved in mitochondrial energy metabolism (Wikipedia). Cardiolipin biosynthesis occurs mainly in the mitochondria, but there also exists an alternative synthesis route for CDP-diacylglycerol that takes place in the endoplasmic reticulum. This second route may supplement this pathway. All membrane-localized enzymes are coloured dark green in the image. First, dihydroxyacetone phosphate (or glycerone phosphate) from glycolysis is used by the cytosolic enzyme glycerol-3-phosphate dehydrogenase [NAD(+)] to synthesize sn-glycerol 3-phosphate. Second, the mitochondrial outer membrane enzyme glycerol-3-phosphate acyltransferase esterifies an acyl-group to the sn-1 position of sn-glycerol 3-phosphate to form 1-acyl-sn-glycerol 3-phosphate (lysophosphatidic acid or LPA). Third, the enzyme 1-acyl-sn-glycerol-3-phosphate acyltransferase converts LPA into phosphatidic acid (PA or 1,2-diacyl-sn-glycerol 3-phosphate) by esterifying an acyl-group to the sn-2 position of the glycerol backbone. PA is then transferred to the inner mitochondrial membrane to continue cardiolipin synthesis. Fourth, magnesium-dependent phosphatidate cytidylyltransferase catalyzes the conversion of PA into CDP-diacylglycerol. Fifth, CDP-diacylglycerol--glycerol-3-phosphate 3-phosphatidyltransferase synthesizes phosphatidylglycerophosphate (PGP). Sixth, phosphatidylglycerophosphatase and protein-tyrosine phosphatase dephosphorylates PGP to form phosphatidylglycerol (PG). Last, cardiolipin synthase catalyzes the synthesis of cardiolipin by transferring a phosphatidyl group from a second CDP-diacylglycerol to PG. It requires a divalent metal cation cofactor.

## References
PMID 16678169, PMID 21173190, PMID 22409430, PMID 18238778, PMID 24549054, PMID 7772607, PMID 14702039, PMID 17974005